bin_155 (David-Lee86/min-com-choc): choline biosynthesis III
Organism: an organism or community that the file does not name
3 reactions and 6 genes.

1. CTP:choline-phosphate cytidylyltransferase
   CTP + phosphocholine + H+ -> CDP-choline + diphosphate  (cytosol)

2. CDPcholine:1,2-diacylglycerol cholinephosphotransferase
   a 1,2-diacyl-sn-glycerol + CDP-choline -> a phosphatidylcholine + CMP + H+  (cytosol)
   Genes: bin_155_contig1003_5679_5846_-

3. Phospholipase D
   a phosphatidylcholine + H2O -> a phosphatidate + choline + H+  (cytosol)
   Genes: (bin_155_contig685_4419_4592_+) or (bin_155_contig685_3712_3936_+) or (bin_155_contig1000_1004_1381_+) or (bin_155_contig1000_728_955_+) or (bin_155_contig685_2045_2377_+)

Genes: bin_155_contig1003_5679_5846_-, bin_155_contig685_4419_4592_+, bin_155_contig685_3712_3936_+, bin_155_contig1000_1004_1381_+, bin_155_contig1000_728_955_+, bin_155_contig685_2045_2377_+